KBase model GCF_000213825.1: genome-scale metabolic model of Streptococcus parauberis KCTC 11537

The model has 947 reactions, 891 metabolites and 519 genes. Metabolites by compartment: cytosol 806, extracellular space 85.
The model file names no subsystems; reactions are grouped by the subsystem or pathway that their identifiers have in BiGG, VMH, KEGG or MetaCyc, so a group may be only a fragment of its pathway.

Subsystems (reactions, genes):
- Reactions with no subsystem: 213, 153
- Exchange and demand reactions: 87, 0
- Pyrimidine metabolism: 51, 31
- Transport: 49, 37
- Purine metabolism: 48, 30
- Glycerophospholipid metabolism: 42, 8
- Transport, Inner Membrane: 34, 47
- Fatty acid biosynthesis: 19, 8
- Glycolysis / Gluconeogenesis: 17, 22
- Porphyrin and chlorophyll metabolism: 16, 2
- Folate biosynthesis: 15, 8
- Glycine, serine and threonine metabolism: 15, 12
- Phenylalanine, tyrosine and tryptophan biosynthesis: 15, 7
- Pentose phosphate pathway: 14, 17
- Fatty acid elongation: 12, 5
- Amino sugar and nucleotide sugar metabolism: 12, 12
- Pantothenate and CoA biosynthesis: 11, 5
- Arginine and proline metabolism: 10, 6
- Starch and sucrose metabolism: 10, 7
- Alanine, aspartate and glutamate metabolism: 10, 11
- Terpenoid backbone biosynthesis: 10, 7
- Nicotinate and nicotinamide metabolism: 10, 7
- Lysine biosynthesis: 9, 4
- Pyruvate metabolism: 9, 12
- Riboflavin metabolism: 9, 0
- Alternate Carbon Metabolism: 8, 14
- Valine, leucine and isoleucine degradation: 8, 6
- Ubiquinone and other terpenoid-quinone biosynthesis: 8, 3
- Peptidoglycan biosynthesis: 7, 4
- Inorganic Ion Transport and Metabolism: 7, 15
- Thiamine metabolism: 7, 4
- One carbon pool by folate: 7, 7
- Galactose metabolism: 7, 11
- Cysteine and methionine metabolism: 6, 5
- Oxidative Phosphorylation: 6, 4
- Histidine metabolism: 6, 6
- Cofactor and Prosthetic Group Biosynthesis: 6, 1
- Propanoate metabolism: 5, 5
- Glutathione metabolism: 4, 3
- Streptomycin biosynthesis: 4, 4
- Pentose and glucuronate interconversions: 4, 4
- Vitamin B6 metabolism: 4, 3
- Fructose and mannose metabolism: 4, 7
- Butanoate metabolism: 4, 3
- superpathway of chorismate metabolism: 4, 1
- Benzoate degradation: 3, 4
- Fatty Acid Degradation: 3, 5
- Methane metabolism: 3, 2
- Ascorbate and aldarate metabolism: 3, 1
- D-Glutamine and D-glutamate metabolism: 3, 3
- Phenylalanine metabolism: 3, 3
- Valine, leucine, and isoleucine metabolism: 3, 2
- Taurine and hypotaurine metabolism: 2, 2
- Transport, Outer Membrane Porin: 2, 2
- Carbon fixation in photosynthetic organisms: 2, 3
- Citric Acid Cycle: 2, 2
- D-Alanine metabolism: 2, 1
- aerobic respiration I (cytochrome c): 2, 3
- Glyoxylate and dicarboxylate metabolism: 2, 3
- Glycerolipid metabolism: 2, 3
- long-chain fatty acid activation: 2, 1
- beta-Alanine metabolism: 2, 0
- Valine, leucine and isoleucine biosynthesis: 2, 0
- Caffeine metabolism: 2, 0
- S-adenosyl-L-methionine cycle I: 1, 1
- (aminomethyl)phosphonate degradation: 1, 1
- Cysteine Metabolism: 1, 1
- Transport, Vacuolar: 1, 0
- Purine and Pyrimidine Biosynthesis: 1, 1
- Naphthalene degradation: 1, 1
- glycerol degradation I: 1, 1
- superpathway of phospholipid biosynthesis I (bacteria): 1, 2
- Peptidoglycan Metabolism: 1, 1
- Synthesis and degradation of ketone bodies: 1, 1
- Lipoic acid metabolism: 1, 2
- superoxide radicals degradation: 1, 1
- Lysine degradation: 1, 0
- Nitrogen metabolism: 1, 1
- rubber biosynthesis: 1, 1
- glycerol degradation V: 1, 2
- ATP biosynthesis: 1, 5
- Carbohydrates and related molecules: 1, 8
- superpathway of methylglyoxal degradation: 1, 1
- acetoin degradation: 1, 3
- enterobacterial common antigen biosynthesis: 1, 1
- Carbon fixation pathways in prokaryotes: 1, 2
- Channel-type facilitator: 1, 2
- Nucleotide Metabolism: 1, 1
- Aminobenzoate degradation: 1, 1
- superpathway of histidine, purine, and pyrimidine biosynthesis: 1, 1
- Transport, periplasmatic: 1, 6
- Fatty acid activation: 1, 1
- poly(ribitol phosphate) wall teichoic acid biosynthesis I (B. subtilis): 1, 0
- superpathway of branched chain amino acid biosynthesis: 1, 0
- Sulfur metabolism: 1, 0
- Citrate cycle (TCA cycle): 1, 0
- Chloroalkane and chloroalkene degradation: 1, 0
- Teichoic acid biosynthesis: 1, 0
- Transport, extracellular: 1, 0
- Fatty acid synthesis: 1, 0
- Fatty Acid Metabolism: 1, 0
- L-lysine biosynthesis I: 1, 0
- Toluene degradation: 1, 0

Biomass reaction GramPositiveBiomass auto biomass: 41.2914 ATP + 0.00793966 NAD + 0.00793966 NADP + 0.00793966 CoA + 0.00793966 FAD + 0.00793966 Pyridoxal phosphate + 0.00793966 S-Adenosyl-L-methionine + 0.261005 L-Glutamate + 0.00793966 Heme + 0.00793966 Mn2+ + 0.409331 Glycine + 0.00793966 Zn2+ + 0.267561 L-Alanine + 0.0424026 GTP + 0.323695 L-Lysine + 0.148326 L-Aspartate + 0.00793966 GSH + 0.00793966 Sulfate + 0.193398 L-Arginine + 0.0261242 CTP + 0.261005 L-Glutamine + 0.216753 L-Serine + 0.00793966 TPP + 0.00793966 Cu2+ + 0.113498 L-Methionine + 0.0282247 UTP + 0.00793966 Ca2+ + 0.0544956 L-Tryptophan + 0.176189 L-Phenylalanine + 41.257 H+ + 0.11104 L-Tyrosine + 0.056954 L-Cysteine + 0.00793966 Tetrahydrofolate + 0.00793966 Cl- + 0.34746 L-Leucine + 0.0173359 dATP + 0.00793966 Putrescine + 0.0819482 L-Histidine + 0.161028 L-Proline + 0.148326 L-Asparagine + 0.00793966 Co2+ + 0.307716 L-Valine + 0.186842 L-Threonine + 0.00793966 Calomide + 0.00793966 10-Formyltetrahydrofolate + 0.00793966 K+ + 0.00793966 Riboflavin + 0.00954148 dGTP + 0.00793966 Mg + 0.00793966 Spermidine + 0.270429 L-Isoleucine + 0.00793966 5-Methyltetrahydrofolate + 0.00954148 dCTP + 0.0173359 TTP + 0.00793966 Siroheme + 0.00180606 Bactoprenyl diphosphate + 0.00793966 Fe2+ + 0.00793966 fe3 + 0.00180606 tcam + 0.00793966 ACP + 0.00793966 2-Demethylmenaquinone 8 + 0.00793966 Menaquinone 8 + 0.00858713 phosphatidylethanolamine dioctadecanoyl + 0.00858713 Phosphatidylglycerol dioctadecanoyl + 0.00793966 Ubiquinone-8 + 0.00180606 Peptidoglycan polymer (n subunits) + 0.00180606 glycerol teichoic acid (n=45), linked, unsubstituted + 0.00180606 glycerol teichoic acid (n=45), linked, D-ala substituted + 0.00180606 glycerol teichoic acid (n=45), linked, glucose substituted + 0.00858713 Diisoheptadecanoylphosphatidylethanolamine + 0.00858713 Dianteisoheptadecanoylphosphatidylethanolamine + 0.00858713 Diisoheptadecanoylphosphatidylglycerol + 0.00858713 Dianteisoheptadecanoylphosphatidylglycerol + 0.00180606 Stearoyllipoteichoic acid (n=24), linked, unsubstituted + 0.00180606 Isoheptadecanoyllipoteichoic acid (n=24), linked, unsubstituted + 0.00180606 Anteisoheptadecanoyllipoteichoic acid (n=24), linked, unsubstituted + 0.00180606 Stearoyllipoteichoic acid (n=24), linked, glucose substituted + 0.00180606 Isoheptadecanoyllipoteichoic acid (n=24), linked, glucose substituted + 0.00180606 Anteisoheptadecanoyllipoteichoic acid (n=24), linked, glucose substituted + 0.00180606 Stearoyllipoteichoic acid (n=24), linked, N-acetyl-D-glucosamine + 0.00180606 Isoheptadecanoyllipoteichoic acid (n=24), linked, N-acetyl-D-glucosamine + 0.00180606 Anteisoheptadecanoyllipoteichoic acid (n=24), linked, N-acetyl-D-glucosamine + 0.00180606 Stearoyllipoteichoic acid (n=24), linked, D-alanine substituted + 0.00180606 Isoheptadecanoyllipoteichoic acid (n=24), linked, D-alanine substituted + 0.00180606 Anteisoheptadecanoyllipoteichoic acid (n=24), linked, D-alanine substituted + 0.00858713 Stearoylcardiolipin (B. subtilis) + 0.00858713 Isoheptadecanoylcardiolipin (B. subtilis) + 0.00858713 Anteisoheptadecanoylcardiolipin (B. subtilis) + Protein biosynthesis + DNA replication + RNA transcription => 45.354 H2O + 41.257 ADP + 41.2491 Phosphate + 0.184901 PPi + 0.00793966 Dimethylbenzimidazole + 0.00793966 Cobinamide + Biomass + 0.00793966 apo-ACP + 0.00722423 Peptidoglycan polymer (n-1 subunits)